Cup4G11_base (Unsaif/metabolic_modelling_advancements): Riboflavin metabolism
Organism: an organism or community that the file does not name
3 reactions and 6 genes.
The model file names no subsystems; reactions are grouped by the subsystem or pathway that their identifiers have in BiGG, VMH, KEGG or MetaCyc, so a group may be only a fragment of its pathway.

- FMN + H2O → Phosphate + Riboflavin in the cytosol. ACP1 FMN (EC 3.1.3.2), encoded by WP_052495113.1.
- GTP + 3 H2O → Formate + 2 H+ + Diphosphate + 2 5 Diamino 6 hydroxy 4 5 phosphoribosylamino pyrimidine in the cytosol. GTP cyclohydrolase II, encoded by WP_043348572.1 or WP_043355124.1 or WP_043355607.1.
- H+ + H2O + 2 5 Diamino 6 hydroxy 4 5 phosphoribosylamino pyrimidine → 5-Amino-6-(5'-phosphoribosylamino)uracil + Ammonium in the cytosol. Diaminohydroxyphosphoribosylaminopyrimidine deaminase, encoded by WP_043348566.1 or WP_082055062.1.

Genes: WP_052495113.1, WP_043348566.1, WP_082055062.1, WP_043348572.1, WP_043355124.1, WP_043355607.1